Pichia pastoris genome-scale metabolic model (pkocabas80/iPichia2): Transport, Vacuolar
Organism: Komagataella pastoris
31 reactions and 11 genes.

1. L-glutamate transport out via proton symport, vacuolar
   h+ [vacuole] + l-glutamate [vacuole] => h+ [cytosol] + l-glutamate [cytosol]
   Genes: COBRAProtein501

2. Taurcholate via ABC system (vacuolar)
   h2o [vacuole] + atp [vacuole] + taurocholic acid [cytosol] => phosphate [vacuole] + h+ [vacuole] + adp [vacuole] + taurocholic acid [vacuole]
   Genes: COBRAProtein61

3. Dihydroxyacetone transport via facilitated diffusion
   dihydroxyacetone [vacuole] <=> dihydroxyacetone [cytosol]

4. GDP-GTP transport into vacuole
   gdp [cytosol] + gtp [vacuole] <=> gtp [cytosol] + gdp [vacuole]

5. Mannose transport
   d-mannose [vacuole] <=> d-mannose [cytosol]

6. GTP transport into vacuole via diffusion
   gtp [cytosol] <=> gtp [vacuole]

7. Dihydroxyacetone phosphotransferase
   dihydroxyacetone phosphate [cytosol] => dihydroxyacetone phosphate [vacuole]

8. Inorganic phosphate exchange, diffusion
   h+ [cytosol] + phosphate [cytosol] <=> phosphate [vacuole] + h+ [vacuole]
   Genes: COBRAProtein681

9. phosphatidylserine vacuolar transport, yeast-specific
   phosphatidylserine, yeast-specific [cytosol] <=> phosphatidylserine, yeast-specific [vacuole]

10. phosphatidylethanolamine vacuolar transport, yeast-specific
   phosphatidylethanolamine, yeast-specific [cytosol] <=> phosphatidylethanolamine, yeast-specific [vacuole]

11. CO2 vacuolar transport
   co2 [cytosol] <=> co2 [vacuole]

12. glucose transport, vacuolar
   d-glucose [cytosol] <=> d-glucose [vacuole]

13. H2O transport, vacuolar
   h2o [cytosol] <=> h2o [vacuole]

14. trehalose vacuolar transport via proton symport
   h+ [cytosol] + trehalose [cytosol] <=> trehalose [vacuole] + h+ [vacuole]

15. L-histidine transport in via proton antiport (vacuolar)
   l-histidine [cytosol] + h+ [vacuole] => h+ [cytosol] + l-histidine [vacuole]
   Genes: COBRAProtein687 or COBRAProtein144 or COBRAProtein829

16. L-cystine transport via proton symport (vacuolar)
   h+ [vacuole] + l-cystine [vacuole] => h+ [cytosol] + l-cystine [cytosol]
   Genes: COBRAProtein748 or COBRAProtein617

17. L-lysine transport in via proton antiport (vacuolar)
   l-lysine [cytosol] + h+ [vacuole] => h+ [cytosol] + l-lysine [vacuole]
   Genes: COBRAProtein687 or COBRAProtein144 or COBRAProtein829

18. Glycogen vacuolar 'transport' via autophagy
   glycogen [cytosol] => glycogen [vacuole]

19. L-arginine transport in via proton antiport (vacuolar)
   l-arginine [cytosol] + h+ [vacuole] => h+ [cytosol] + l-arginine [vacuole]
   Genes: COBRAProtein687

20. L-aspartate transport out via proton symport, vacuolar
   h+ [vacuole] + l-aspartate [vacuole] => h+ [cytosol] + l-aspartate [cytosol]
   Genes: COBRAProtein501

21. Reduced glutathione via ABC system (vacuolar)
   h2o [vacuole] + reduced glutathione [cytosol] + atp [vacuole] => phosphate [vacuole] + h+ [vacuole] + adp [vacuole] + reduced glutathione [vacuole]
   Genes: COBRAProtein278

22. L-asparagine transport in via proton antiport (vacuolar)
   l-asparagine [cytosol] + h+ [vacuole] => h+ [cytosol] + l-asparagine [vacuole]
   Genes: COBRAProtein617

23. L-asparagine transport out via proton symport, vacuolar
   h+ [vacuole] + l-asparagine [vacuole] => h+ [cytosol] + l-asparagine [cytosol]
   Genes: COBRAProtein635 or COBRAProtein545 or COBRAProtein617

24. L-glutamine transport in via proton antiport (vacuolar)
   l-glutamine [cytosol] + h+ [vacuole] => h+ [cytosol] + l-glutamine [vacuole]
   Genes: COBRAProtein617

25. L-glutamine transport out via proton symport, vacuolar
   h+ [vacuole] + l-glutamine [vacuole] => h+ [cytosol] + l-glutamine [cytosol]
   Genes: COBRAProtein635 or COBRAProtein545 or COBRAProtein617 or COBRAProtein501

26. L-isoleucine transport in via proton antiport (vacuolar)
   h+ [vacuole] + l-isoleucine [cytosol] => h+ [cytosol] + l-isoleucine [vacuole]
   Genes: COBRAProtein617

27. L-isoleucine transport out via proton symport, vacuolar
   h+ [vacuole] + l-isoleucine [vacuole] => h+ [cytosol] + l-isoleucine [cytosol]
   Genes: COBRAProtein635 or COBRAProtein545 or COBRAProtein617

28. L-leucine transport in via proton antiport (vacuolar)
   l-leucine [cytosol] + h+ [vacuole] => h+ [cytosol] + l-leucine [vacuole]
   Genes: COBRAProtein617

29. L-leucine transport out via proton symport, vacuolar
   h+ [vacuole] + l-leucine [vacuole] => h+ [cytosol] + l-leucine [cytosol]
   Genes: COBRAProtein635 or COBRAProtein545

30. L-tyrosine transport in via proton antiport (vacuolar)
   l-tyrosine [cytosol] + h+ [vacuole] => h+ [cytosol] + l-tyrosine [vacuole]
   Genes: COBRAProtein687 or COBRAProtein617 or COBRAProtein829

31. L-tyrosine transport out via proton symport, vacuolar
   h+ [vacuole] + l-tyrosine [vacuole] => h+ [cytosol] + l-tyrosine [cytosol]
   Genes: COBRAProtein635 or COBRAProtein545